S1SBMLmodel (Benjamin-Reyes-S/Constraint_Based_Models_statistics-comparison): Cytosolic misc
Organism: Homo sapiens
5 reactions and 22 genes.

- 2-Oxoglutarate + L-Alanine <=> Pyruvate + L-Glutamate in the cytosol. ALATA L L-Alanine + 2-Oxoglutarate --> Pyruvate + L-Glutamate (EC 2.6.1.2, 2.6.1.1, 2.6.1.5), encoded by GPT. KEGG R00258; MetaNetX MNXR95698.
- ATP + GDP <=> ADP + GTP in the cytosol. NDPK1 ATP + GDP --> ADP + GTP (EC 2.7.4.6), encoded by NME1-NME2 or NME3 or NME6 or NME7 or CMPK1 or AK1 or AK4 or AK5 or AK7 or AK8 or AK9 or NME4 or NME1 or NME2. KEGG R00330; MetaNetX MNXR190718.
- H2O + Fumarate <=> (S)-Malate in the cytosol. FUM Fumarate + H2O --> (S)-Malate (EC 4.2.1.2), encoded by FH. KEGG R01082; MetaNetX MNXR99705.
- NADP + (S)-Malate => NADPH + Pyruvate + CO2 in the cytosol. ME2 (S)-Malate + NADP+ --> Pyruvate + CO2 + NADPH + H+ (EC 1.1.1.40, 1.1.1.38, 1.1.1.39, 1.1.1.42), encoded by ME1 or RWDD2A. KEGG R00216; MetaNetX MNXR101443.
- ATP + AMP <=> 2 ADP in the cytosol. ADK1 ATP + AMP --> 2 ADP (EC 2.7.4.3, 2.7.4.10, 2.7.4.4, 2.7.4.8), encoded by AK1 or AK2 or AK6 or AK7 or AK3 or AK5 or AK9 or AK4 or AK8 or TAF9. KEGG R00127; MetaNetX MNXR95450.

Genes: ME1, RWDD2A, GPT, NME1-NME2, NME3, NME6, NME7, CMPK1, AK1, AK4, AK5, AK7, AK8, AK9, NME4, NME1, NME2, FH, AK2, AK6, AK3, TAF9